Reactions with no subsystem in Lactobacillus casei (strain ATCC 334) (part 1 of 4)
Subsystem of Path2Models BMID000000141645, a genome-scale metabolic model of Lactobacillus casei (strain ATCC 334). It holds 520 reactions and 348 genes.

- citrate <=> acetate + oxaloacetate in the intracellular. citrate oxaloacetate-lyase (forming acetate from the pro-S carboxymethyl group of citrate) (EC 4.1.3.6), encoded by LSEI_1857 or LSEI_1858 or LSEI_1859 or MetaCyc_GH4S_1856_MONOMER or MetaCyc_GH4S_1857_MONOMER or MetaCyc_GH4S_1858_MONOMER. KEGG R00362.
- H(+) + thioredoxin + trioxidosulfanidosulfate(1-) + O-acetyl-L-serine zwitterion <=> thioredoxin disulfide + acetate + L-cysteine zwitterion + HSO(3)(-) in the intracellular. O3-acetyl-L-serine:thiosulfate 2-amino-2-carboxyethyltransferase (reducing, L-cysteine-forming) (EC 2.5.1.47, 2.5.1.49, 4.2.99.8), encoded by LSEI_0480. KEGG R04859.
- H2O + pyruvate + L-glutamine residue <=> CO(2) + an ubiquinol + acetate in the intracellular. MNXR62394_i (EC 1.2.5.1), encoded by MetaCyc_GH4S_2141_MONOMER.
- 4 H(+) + 2 H2O + 2 L-glutamine residue <=> 4 H(+) + 2 an ubiquinol + dioxygen in the intracellular. MNXR63906_i (EC 1.10.3.-), encoded by MetaCyc_GH4S_2203_MONOMER.
- 5 H(+) + 2 H2O + 2 L-glutamine residue <=> 5 H(+) + 2 an ubiquinol + dioxygen in the intracellular. MNXR62587_i (EC 1.10.3.10, 1.10.3.11), encoded by MetaCyc_GH4S_2203_MONOMER.
- succinate(2-) + L-glutamine residue <=> an ubiquinol + fumarate(2-) in the intracellular. MNXR64189_i (EC 1.3.5.1), encoded by MetaCyc_GH4S_321_MONOMER.
- ethanol + L-glutamine residue <=> an ubiquinol + acetaldehyde in the intracellular. MNXR62271_i (EC 1.1.5.5), encoded by MetaCyc_GH4S_774_MONOMER.
- (S)-dihydroorotate + L-glutamine residue <=> an ubiquinol + orotate in the intracellular. MNXR63948_i (EC 1.3.5.2, 1.3.99.11), no gene assigned.
- L-glutamine residue + sn-glycerol 3-phosphate(2-) <=> an ubiquinol + glycerone phosphate in the intracellular. MNXR63900_i (EC 1.1.5.3), encoded by MetaCyc_GH4S_660_MONOMER.
- pyruvate + glycerone phosphate <=> glycerone + phosphoenolpyruvate in the intracellular. Phosphoenolpyruvate:glycerone phosphotransferase (EC 2.7.1.121), encoded by MetaCyc_GH4S_419_MONOMER or MetaCyc_GH4S_420_MONOMER. KEGG R01012.
- CO(2) + phosphoenolpyruvate + IDP <=> ITP(3-) + oxaloacetate in the intracellular. MNXR62608_i (EC 4.1.1.32), encoded by MetaCyc_GH4S_1819_MONOMER.
- a quinone + (S)-malate <=> a quinol + oxaloacetate in the intracellular. MNXR37177_i (EC 1.1.5.4), encoded by MetaCyc_GH4S_739_MONOMER or MetaCyc_GH4S_1309_MONOMER.
- a menaquinol + oxaloacetate <=> a menaquinone + (S)-malate in the intracellular. MNXR52452_i (EC 1.1.5.4), no gene assigned.
- protoporphyrinogen(2-) + 3 a menaquinone <=> 3 a menaquinol + Protoporphyrin in the intracellular. MNXR63934_i (EC 1.3.5.3), no gene assigned.
- succinate(2-) + a menaquinone <=> a menaquinol + fumarate(2-) in the intracellular. MNXR52112_i (EC 1.3.5.4), no gene assigned.
- AH2 + fumarate(2-) <=> succinate(2-) + an oxidized electron acceptor in the intracellular. succinate:acceptor oxidoreductase (EC 1.3.99.1), encoded by LSEI_0322. KEGG R00412.
- pyruvate + AH2 <=> (S)-lactate + an oxidized electron acceptor in the intracellular. MNXR62000_i, encoded by MetaCyc_GH4S_633_MONOMER or MetaCyc_GH4S_2337_MONOMER or MetaCyc_GH4S_2546_MONOMER.
- 2 H(+) + 2-iminoacetate + 5'-deoxyadenosine + L-methionine zwitterion + 4-methylphenol + an oxidized electron acceptor <=> S-adenosyl-L-methionine + AH2 + L-tyrosine zwitterion in the intracellular. MNXR57578_i (EC 4.1.99.19), no gene assigned.
- H(+) + 2-acetyllactate + an oxidized electron acceptor <=> CO(2) + butane-2,3-dione + AH2 in the intracellular. MNXR63289_i, no gene assigned.
- H(+) + 3-methyl-2-oxobutanoate + Enzyme N6-(lipoyl)lysine <=> CO(2) + [Dihydrolipoyllysine-residue (2-methylpropanoyl)transferase] S-(2-methylpropanoyl)dihydrolipoyllysine in the intracellular. 3-methyl-2-oxobutanoate:[dihydrolipoyllysine-residue (2-methylpropanoyl)transferase] lipoyllysine 2-oxidoreductase (decarboxylating, acceptor-2-methylpropanoylating) (EC 1.2.4.4), encoded by LSEI_1444 or LSEI_1445. KEGG R01701.
- H(+) + (S)-3-methyl-2-oxovalerate + Enzyme N6-(lipoyl)lysine <=> CO(2) + [Dihydrolipoyllysine-residue (2-methylpropanoyl)transferase] S-(2-methylbutanoyl)dihydrolipoyllysine in the intracellular. (S)-3-Methyl-2-oxopentanoate:[dihydrolipoyllysine-residue (2-methylpropanoyl)transferase] lipoyllysine 2-oxidoreductase (decarboxylating, acceptor-2-methylpropanoylating) (EC 1.2.4.4), encoded by LSEI_1444 or LSEI_1445. KEGG R04225.
- H(+) + 4-methyl-2-oxopentanoate + Enzyme N6-(lipoyl)lysine <=> CO(2) + [Dihydrolipoyllysine-residue (2-methylpropanoyl)transferase] S-(3-methylbutanoyl)dihydrolipoyllysine in the intracellular. 4-methyl-2-oxopentanoate:[dihydrolipoyllysine-residue (2-methylpropanoyl)transferase] lipoyllysine 2-oxidoreductase (decarboxylating, acceptor-2-methylpropanoylating) (EC 1.2.4.4), encoded by LSEI_1444 or LSEI_1445. KEGG R01702.
- CoA + pyruvate + NAD(+) <=> NADH(2-) + CO(2) + acetyl-CoA(4-) in the intracellular. pyruvate:NAD+ 2-oxidoreductase (CoA-acetylating) (EC 1.2.1.-, 1.2.1.51, 1.2.4.1, 1.8.1.4, 2.3.1.12), encoded by LSEI_1305 or LSEI_1306 or LSEI_1307 or LSEI_1308 or LSEI_1410 or LSEI_1446 or MetaCyc_GH4S_1307_MONOMER. KEGG R00209.
- acetyl-CoA(4-) + Carboxybiotin-carboxyl-carrier protein <=> malonyl-CoA(5-) + Holo-[carboxylase] in the intracellular. Acetyl-CoA:carbon-dioxide ligase (ADP-forming) (EC 6.4.1.2), encoded by LSEI_2109 or LSEI_2110 or LSEI_2111 or LSEI_2113. KEGG R04386.
- ATP + bicarbonate + Holo-[carboxylase] <=> Carboxybiotin-carboxyl-carrier protein + ADP + phosphate in the intracellular. biotin-carboxyl-carrier-protein:carbon-dioxide ligase (ADP-forming) (EC 6.3.4.14), encoded by LSEI_2111 or LSEI_2109 or LSEI_2110 or LSEI_2113. KEGG R04385.
- CoA + a [pyruvate dehydrogenase E2 protein] N6-S-acetyldihydrolipoyl-L-lysine <=> a [pyruvate dehydrogenase E2 protein] N6-dihydrolipoyl-L-lysine + acetyl-CoA(4-) in the intracellular. MNXR24111_i (EC 2.3.1.12), encoded by MetaCyc_GH4S_1306_MONOMER.
- H(+) + NADH(2-) + a [pyruvate dehydrogenase E2 protein] N6-lipoyl-L-lysine <=> a [pyruvate dehydrogenase E2 protein] N6-dihydrolipoyl-L-lysine + NAD(+) in the intracellular. MNXR24110_i (EC 1.8.1.4), no gene assigned.
- CoA + 2-oxoglutarate + NAD(+) <=> NADH(2-) + CO(2) + succinyl-CoA(5-) in the intracellular. 2-Oxoglutarate dehydrogenase complex (EC 1.2.1.52, 1.2.4.2, 1.8.1.4, 2.3.1.61), encoded by LSEI_1308 or LSEI_1446. KEGG R08549.
- 2 H(+) + 2-oxoglutarate + Enzyme N6-(lipoyl)lysine <=> CO(2) + [Dihydrolipoyllysine-residue succinyltransferase] S-succinyldihydrolipoyllysine in the intracellular. 2-oxoglutarate:[dihydrolipoyllysine-residue succinyltransferase]-lipoyllysine 2-oxidoreductase (decarboxylating, acceptor-succinylating) (EC 1.2.4.2), encoded by LSEI_1308 or LSEI_1446. KEGG R01700.
- H(+) + 3-methyl-2-oxobutanoate <=> CO(2) + isobutyraldehyde in the intracellular. MNXR22886_i (EC 4.1.1.72), no gene assigned.
- H(+) + NADH(2-) + isobutyraldehyde <=> isobutanol + NAD(+) in the intracellular. MNXR22890_i (EC 1.1.1.1), encoded by MetaCyc_GH4S_774_MONOMER.
- H(+) + NADH(2-) + beta-D-fructofuranose 6-phosphate(2-) <=> NAD(+) + D-mannitol 1-phosphate in the intracellular. MNXR37190_i (EC 1.1.1.17), encoded by MetaCyc_GH4S_2882_MONOMER.
- 2 H(+) + NADH(2-) + urate <=> 9H-xanthine + H2O + NAD(+) in the intracellular. MNXR26379_i (EC 1.17.1.4), no gene assigned.
- H(+) + NADH(2-) + acetoacetyl-CoA <=> (S)-3-hydroxybutanoyl-CoA(4-) + NAD(+) in the intracellular. MNXR62429_i (EC 1.1.1.35), no gene assigned.
- CoA + (S)-3-methyl-2-oxovalerate + NAD(+) <=> NADH(2-) + CO(2) + 2-methylbutanoyl-CoA in the intracellular. (S)-3-methyl-2-oxopentanoate:NAD+ 2-oxidoreductase (CoA-methylbutanoylating) (EC 1.2.1.-, 1.2.1.25), encoded by MetaCyc_GH4S_1444_MONOMER. KEGG R03171.
- 2-methylbutanoyl-CoA + an [apo BCAA dehydrogenase E2 protein] N6-dihydrolipoyl-L-lysine <=> [lipoamide acyltransferase] N6-S-[2-methylbutanoyl]dihydrolipoyl-L-lysine + CoA in the intracellular. MNXR37192_i (EC 2.3.1.168), no gene assigned.
- (S)-3-methyl-2-oxovalerate + an [apo BCAA dehydrogenase E2 protein] N6-lipoyl-L-lysine <=> [lipoamide acyltransferase] N6-S-[2-methylbutanoyl]dihydrolipoyl-L-lysine + CO(2) in the intracellular. MNXR20554_i (EC 1.2.4.4), no gene assigned.
- H(+) + H(+) + 3-ureido-isobutyrate + H2O <=> CO(2) + NH4(+) + (R)-3-aminoisobutyric acid zwitterion in the intracellular. MNXR55115_i (EC 3.5.1.6), no gene assigned.
- 2 H(+) + L-2-amino-3-oxobutanoate <=> ammonioacetone + CO(2) in the intracellular. R03758 (EC 1.1.1.103), no gene assigned. KEGG R03758.
- H(+) + pyruvate + a [pyruvate dehydrogenase E2 protein] N6-lipoyl-L-lysine <=> CO(2) + a [pyruvate dehydrogenase E2 protein] N6-S-acetyldihydrolipoyl-L-lysine in the intracellular. MNXR24112_i (EC 1.2.4.1), no gene assigned.
- Thiamine diphosphate + a [pyruvate dehydrogenase E2 protein] N6-S-acetyldihydrolipoyl-L-lysine <=> a [pyruvate dehydrogenase E2 protein] N6-lipoyl-L-lysine + 2-Hydroxyethyl-ThPP in the intracellular. MNXR62612_i, no gene assigned.
- pyruvate + 2-Hydroxyethyl-ThPP <=> H(+) + 2-acetyllactate + Thiamine diphosphate in the intracellular. 2-Acetolactate pyruvate-lyase (carboxylating) (EC 2.2.1.6), encoded by LSEI_1841. KEGG R03050, R04672.
- H(+) + AMP + Thiamine diphosphate <=> ATP + thiamine(1+) in the intracellular. MNXR57101_i (EC 2.7.6.2), encoded by MetaCyc_GH4S_1618_MONOMER.
- H2O + thiamine(1+) monophosphate(2-) <=> thiamine(1+) + phosphate in the intracellular. MNXR5047_i (EC 3.1.3.2), no gene assigned.
- CO(2) + an acetoacetyl-[acp] + holo-[acyl-carrier protein] <=> acetyl-[acyl-carrier protein] + a malonyl-[acp] in the intracellular. MNXR47463_i (EC 2.3.1.41), encoded by MetaCyc_GH4S_2112_MONOMER or MetaCyc_GH4S_2117_MONOMER.
- CoA + CO(2) + a 3-oxo-behenoyl-[acp] <=> icosanoyl-CoA(4-) + a malonyl-[acp] in the intracellular. MNXR24531_i (EC 2.3.1.41), encoded by MetaCyc_GH4S_2112_MONOMER or MetaCyc_GH4S_2117_MONOMER.
- a cis-Δ3-decenoyl-[acp] + a malonyl-[acp] <=> a 3-oxo-cis-Δ5-dodecenoyl-[acp] + CO(2) + holo-[acyl-carrier protein] in the intracellular. MNXR37931_i, encoded by MetaCyc_GH4S_2112_MONOMER or MetaCyc_GH4S_2117_MONOMER.
- H(+) + a 3-oxo-cis-Δ5-dodecenoyl-[acp] + NADPH <=> a 3R-hydroxy cis Δ5-dodecenoyl-[acp] + NADP(+) in the intracellular. MNXR24130_i (EC 1.1.1.100), encoded by MetaCyc_GH4S_918_MONOMER or MetaCyc_GH4S_2113_MONOMER or MetaCyc_GH4S_2056_MONOMER.
- a trans-Δ3-cis-Δ5-dodecenoyl-[acp] + H2O <=> a 3R-hydroxy cis Δ5-dodecenoyl-[acp] in the intracellular. MNXR24131_i (EC 4.2.1.59), no gene assigned.
- H(+) + NADPH + 3-oxo-docosapentaenoyl-CoA <=> NADP(+) + 3-hydroxy-docosapentaenoyl-CoA in the intracellular. MNXR62989_i (EC 1.1.1.100), encoded by MetaCyc_GH4S_918_MONOMER or MetaCyc_GH4S_2113_MONOMER or MetaCyc_GH4S_2056_MONOMER.
- H(+) + a 3-oxo-glutaryl-[acp] methyl ester + NADPH <=> a 3R-hydroxyglutaryl-[acp] methyl ester + NADP(+) in the intracellular. MNXR21506_i (EC 1.1.1.100), encoded by MetaCyc_GH4S_2056_MONOMER.
- H(+) + NADPH + a 3-oxoacyl-[acp] <=> NADP(+) + a (3R)-3-hydroxyacyl-[acyl-carrier protein] in the intracellular. MNXR19616_i (EC 1.1.1.100), encoded by MetaCyc_GH4S_918_MONOMER or MetaCyc_GH4S_2113_MONOMER or MetaCyc_GH4S_2056_MONOMER.
- H2O + a trans-2-enoyl-[acyl-carrier protein] <=> a (3R)-3-hydroxyacyl-[acyl-carrier protein] in the intracellular. MNXR19611_i (EC 4.2.1.59), no gene assigned.
- H(+) + a 3-oxo-petroslinoyl-[acp] + NADPH <=> a (R)-3-hydroxypetroselinoyl-[acp] + NADP(+) in the intracellular. MNXR23888_i (EC 1.1.1.100), encoded by MetaCyc_GH4S_918_MONOMER or MetaCyc_GH4S_2113_MONOMER.
- H(+) + a cis-delta13-3-oxo-C32:1-[acp] + NADPH <=> a cis-delta13-3-hydroxyC32:1-[acp] + NADP(+) in the intracellular. MNXR64039_i (EC 1.1.1.100), encoded by MetaCyc_GH4S_918_MONOMER or MetaCyc_GH4S_2113_MONOMER.
- H(+) + a cis-delta15-3-oxo-C34:1-[acp] + NADPH <=> a cis-delta15-3-hydroxyC34:1-[acp] + NADP(+) in the intracellular. MNXR64051_i (EC 1.1.1.100), encoded by MetaCyc_GH4S_918_MONOMER or MetaCyc_GH4S_2113_MONOMER.
- H(+) + a cis,cis-delta19,37-3-oxo-C56:2-[acp] + NADPH <=> a cis,cis-delta19,37-3-hydroxy-C56:2-[acp] + NADP(+) in the intracellular. MNXR64059_i (EC 1.1.1.100), encoded by MetaCyc_GH4S_918_MONOMER or MetaCyc_GH4S_2113_MONOMER or MetaCyc_GH4S_2056_MONOMER.
- H(+) + a cis,cis-delta15,27-3-oxo-C46:2-[acp] + NADPH <=> a cis,cis-delta15,27-3-hydroxyC46:2-[acp] + NADP(+) in the intracellular. MNXR64065_i (EC 1.1.1.100), encoded by MetaCyc_GH4S_918_MONOMER or MetaCyc_GH4S_2113_MONOMER or MetaCyc_GH4S_2056_MONOMER.
- H(+) + a cis,cis-delta9,27-3-oxo-C46:2-[acp] + NADPH <=> a cis,cis-delta9,27-3-hydroxyC46:2-[acp] + NADP(+) in the intracellular. MNXR64073_i (EC 1.1.1.100), encoded by MetaCyc_GH4S_918_MONOMER or MetaCyc_GH4S_2113_MONOMER or MetaCyc_GH4S_2056_MONOMER.
- H(+) + a cis-delta7-3-oxo-C26:1-[acp] + NADPH <=> a cis-delta7-3-hydroxyC26:1-[acp] + NADP(+) in the intracellular. MNXR64052_i (EC 1.1.1.100), encoded by MetaCyc_GH4S_918_MONOMER or MetaCyc_GH4S_2113_MONOMER.
- H(+) + NADPH + a 3-oxo-myristoyl-[acp] <=> NADP(+) + an (3R)-3-hydroxymyristoyl-[acp] in the intracellular. MNXR23878_i (EC 1.1.1.100), encoded by MetaCyc_GH4S_918_MONOMER or MetaCyc_GH4S_2113_MONOMER.
- H2O + a trans tetradec-2-enoyl-[acp] <=> an (3R)-3-hydroxymyristoyl-[acp] in the intracellular. MNXR23879_i (EC 4.2.1.59), encoded by MetaCyc_GH4S_2110_MONOMER or MetaCyc_GH4S_2119_MONOMER.
- H(+) + a cis,cis-delta13,31-3-oxo-C50:2-[acp] + NADPH <=> a cis,cis-delta13,31-3-hydroxy C50:2-[acp] + NADP(+) in the intracellular. MNXR64011_i (EC 1.1.1.100), encoded by MetaCyc_GH4S_918_MONOMER or MetaCyc_GH4S_2113_MONOMER or MetaCyc_GH4S_2056_MONOMER.
- NADPH + a 3-oxo-behenoyl-[acp] <=> NADP(+) + a (R)-3-hydroxybehenoyl-[acp] in the intracellular. MNXR24442_i (EC 1.1.1.100), encoded by MetaCyc_GH4S_918_MONOMER or MetaCyc_GH4S_2113_MONOMER or MetaCyc_GH4S_2056_MONOMER.
- H(+) + NADPH + a 3-oxo-octanoyl-[acp] <=> a (R)-3-hydroxyoctanoyl-[acp] + NADP(+) in the intracellular. MNXR23868_i (EC 1.1.1.100), encoded by MetaCyc_GH4S_918_MONOMER or MetaCyc_GH4S_2113_MONOMER.
- H2O + a trans oct-2-enoyl-[acp] <=> a (R)-3-hydroxyoctanoyl-[acp] in the intracellular. MNXR20007_i (EC 4.2.1.59), no gene assigned.
- H(+) + a cis,cis-delta9,21-3-oxo-C40:2-[acp] + NADPH <=> a cis,cis-delta9,21-3-hydroxyC40:2-[acp] + NADP(+) in the intracellular. MNXR64037_i (EC 1.1.1.100), encoded by MetaCyc_GH4S_918_MONOMER or MetaCyc_GH4S_2113_MONOMER or MetaCyc_GH4S_2056_MONOMER.
- H(+) + NADPH + a 3-oxo-decanoyl-[acp] <=> NADP(+) + an (R)-3-hydroxydecanoyl-[acp] in the intracellular. MNXR23871_i (EC 1.1.1.100), encoded by MetaCyc_GH4S_918_MONOMER or MetaCyc_GH4S_2113_MONOMER.
- H2O + a trans-Δ2-decenoyl-[acp] <=> an (R)-3-hydroxydecanoyl-[acp] in the intracellular. MNXR20342_i (EC 4.2.1.59), no gene assigned.
- H(+) + a cis,cis-delta17,35-3-oxo-C54:2-[acp] + NADPH <=> a cis,cis-delta17,35-3-hydroxyC54:2-[acp] + NADP(+) in the intracellular. MNXR64025_i (EC 1.1.1.100), encoded by MetaCyc_GH4S_918_MONOMER or MetaCyc_GH4S_2113_MONOMER or MetaCyc_GH4S_2056_MONOMER.
- H(+) + a cis,cis-delta5,17-3-oxo-C36:2-[acp] + NADPH <=> a cis,cis-delta5,17-3-hydroxyC36:2[acp] + NADP(+) in the intracellular. MNXR64058_i (EC 1.1.1.100), encoded by MetaCyc_GH4S_918_MONOMER or MetaCyc_GH4S_2113_MONOMER or MetaCyc_GH4S_2056_MONOMER.
- H(+) + NADPH + a 3-oxo-dodecanoyl-[acp] <=> a (R)-3-hydroxydodecanoyl-[acp] + NADP(+) in the intracellular. MNXR23874_i (EC 1.1.1.100), encoded by MetaCyc_GH4S_918_MONOMER or MetaCyc_GH4S_2113_MONOMER.
- H2O + a trans dodec-2-enoyl-[acp] <=> a (R)-3-hydroxydodecanoyl-[acp] in the intracellular. MNXR23875_i (EC 4.2.1.59), no gene assigned.
- H(+) + a cis,cis-delta11,23-3-oxo-C42:2-[acp] + NADPH <=> a cis,cis-delta11,23-3-hydroxyC42:2-[acp] + NADP(+) in the intracellular. MNXR64075_i (EC 1.1.1.100), encoded by MetaCyc_GH4S_918_MONOMER or MetaCyc_GH4S_2113_MONOMER or MetaCyc_GH4S_2056_MONOMER.
- H(+) + NADPH + an acetoacetyl-[acp] <=> NADP(+) + a (R)-3-hydroxybutanoyl-[acp] in the intracellular. MNXR23861_i (EC 1.1.1.100), encoded by MetaCyc_GH4S_918_MONOMER or MetaCyc_GH4S_2113_MONOMER or MetaCyc_GH4S_2056_MONOMER.
- H2O + a crotonyl-[acp] <=> a (R)-3-hydroxybutanoyl-[acp] in the intracellular. MNXR20006_i (EC 4.2.1.59), no gene assigned.
- H(+) + NADPH + 3-oxo-eicosatrienoyl-CoA <=> NADP(+) + 3-hydroxy-eicosatrienoyl-CoA in the intracellular. MNXR62733_i (EC 1.1.1.100), encoded by MetaCyc_GH4S_918_MONOMER or MetaCyc_GH4S_2113_MONOMER or MetaCyc_GH4S_2056_MONOMER.
- H(+) + a cis-delta17-3-oxo-C36:1-[acp] + NADPH <=> a cis-delta17-3-hydroxyC36:1-[acp] + NADP(+) in the intracellular. MNXR64086_i (EC 1.1.1.100), encoded by MetaCyc_GH4S_918_MONOMER or MetaCyc_GH4S_2113_MONOMER.
- H(+) + NADPH + a 3-oxo-hexanoyl-[acp] <=> an (R)-3-hydroxyhexanoyl-[acp] + NADP(+) in the intracellular. MNXR23864_i (EC 1.1.1.100), encoded by MetaCyc_GH4S_918_MONOMER or MetaCyc_GH4S_2113_MONOMER.
- H2O + a trans hex-2-enoyl-[acp] <=> an (R)-3-hydroxyhexanoyl-[acp] in the intracellular. MNXR23865_i (EC 4.2.1.59), no gene assigned.
- H(+) + a 3-oxo-cis-Δ9-hexadecenoyl-[acp] + NADPH <=> a 3R-hydroxy cis Δ9-hexadecenoyl-[acp] + NADP(+) in the intracellular. MNXR20969_i (EC 1.1.1.100), encoded by MetaCyc_GH4S_918_MONOMER or MetaCyc_GH4S_2113_MONOMER.
- a 3R-hydroxy cis Δ9-hexadecenoyl-[acp] <=> a trans-Δ3-cis-Δ9-hexadecenoyl-[acp] + H2O in the intracellular. MNXR20970_i (EC 4.2.1.59), no gene assigned.
- H(+) + a trans-Δ3-cis-Δ9-hexadecenoyl-[acp] + NADPH <=> NADP(+) + a palmitoleoyl-[acp] in the intracellular. MNXR20971_i (EC 1.3.1.10), no gene assigned.
- a 3-oxo-cis-vaccenoyl-[acp] + CO(2) + holo-[acyl-carrier protein] <=> a palmitoleoyl-[acp] + a malonyl-[acp] in the intracellular. MNXR36778_i (EC 2.3.1.179), no gene assigned.
- H2O + a palmitoleoyl-[acp] <=> H(+) + holo-[acyl-carrier protein] + palmitoleate in the intracellular. MNXR37888_i (EC 3.1.2.14), no gene assigned.
- H2O + acyl-[acyl-carrier protein] <=> fatty acid anion + holo-[acyl-carrier protein] in the intracellular. MNXR63417_i (EC 3.1.2.14), encoded by MetaCyc_GH4S_2252_MONOMER.
- H2O + monocarboxylic acid amide <=> H(+) + NH4(+) + fatty acid anion in the intracellular. Monocarboxylic acid amide amidohydrolase (EC 3.5.1.4), encoded by MetaCyc_GH4S_1892_MONOMER or MetaCyc_GH4S_2280_MONOMER or MetaCyc_GH4S_2752_MONOMER or MetaCyc_GH4S_2764_MONOMER or MetaCyc_GH4S_2819_MONOMER. KEGG R03909.
- H2O + acyl-CoA <=> H(+) + CoA + fatty acid anion in the intracellular. Acyl-CoA hydrolase (EC 3.1.2.18, 3.1.2.19, 3.1.2.20), encoded by MetaCyc_GH4S_1983_MONOMER. KEGG R00383.
- H2O + fatty aldehyde + NAD(+) <=> H(+) + NADH(2-) + fatty acid anion in the intracellular. MNXR63220_i (EC 1.2.1.3), encoded by MetaCyc_GH4S_2276_MONOMER or MetaCyc_GH4S_2421_MONOMER.
- H(+) + fatty acid anion + phosphate <=> acyl monophosphate + H2O in the intracellular. Acyl phosphate phosphohydrolase (EC 3.6.1.7), encoded by MetaCyc_GH4S_1675_MONOMER. KEGG R00539.
- H2O + an N-acylated aliphatic-L-amino acid <=> fatty acid anion + an aliphatic L-amino acid in the intracellular. MNXR61872_i (EC 3.5.1.14), encoded by MetaCyc_GH4S_96_MONOMER or MetaCyc_GH4S_2896_MONOMER.
- H(+) + NADH(2-) + 2-methylacetoacetyl-CoA(4-) <=> 2-methyl-3-hydroxybutyryl-CoA + NAD(+) in the intracellular. MNXR61443_i (EC 1.1.1.178), encoded by MetaCyc_GH4S_2113_MONOMER.
- H2O + 2-methylbut-2-enoyl-CoA <=> 2-methyl-3-hydroxybutyryl-CoA in the intracellular. MNXR64201_i (EC 4.2.1.17), no gene assigned.
- H(+) + NADH(2-) + lipoamide <=> (R)-dihydrolipoamide + NAD(+) in the intracellular. Dihydrolipoamide:NAD+ oxidoreductase (EC 1.8.1.4), encoded by MetaCyc_GH4S_1307_MONOMER. KEGG R01698.
- H(+) + NADH(2-) + a [lipoyl-carrier protein] N6-lipoyl-L-lysine <=> a [lipoyl-carrier protein] N6-dihydrolipoyl-L-lysine + NAD(+) in the intracellular. MNXR61473_i (EC 1.8.1.4), encoded by MetaCyc_GH4S_1307_MONOMER.
- H(+) + NADH(2-) + a [glycine-cleavage complex H protein] N6-lipoyl-L-lysine <=> a [glycine-cleavage complex H protein] N6-dihydrolipoyl-L-lysine + NAD(+) in the intracellular. MNXR23378_i (EC 1.8.1.4), no gene assigned.
- a [glycine-cleavage complex H protein] N6-aminomethyldihydrolipoyl-L-lysine + (6S)-5,6,7,8-tetrahydrofolate <=> a [glycine-cleavage complex H protein] N6-dihydrolipoyl-L-lysine + NH4(+) + (6R)-5,10-methylenetetrahydrofolate in the intracellular. MNXR20390_i (EC 2.1.2.10), no gene assigned.
- (6R)-5,10-methylenetetrahydrofolate + H2O <=> formaldehyde + (6S)-5,6,7,8-tetrahydrofolate in the intracellular. R09093, no gene assigned. KEGG R09093.
- (6S)-5,6,7,8-tetrahydrofolate + N-formylmethionyl-tRNA(fMet) <=> 10-formyltetrahydrofolate(2-) + L-methionyl-tRNA(fMet) in the intracellular. MNXR62026_i (EC 2.1.2.9), encoded by MetaCyc_GH4S_1624_MONOMER.
- H2O + cystathionine <=> homocysteine zwitterion + NH4(+) + pyruvate in the intracellular. Cystathionine L-homocysteine-lyase (deaminating) (EC 4.4.1.8), encoded by LSEI_0600 or LSEI_0894. KEGG R01285.
- N-acetylmuramoyl-L-alanyl-D-isoglutaminyl-N-(β-D-asparatyl)-L-lysyl-D-alanine-diphosphoundecaprenyl-N-acetylglucosamine + NH4(+) <=> N-acetylmuramoyl-L-alanyl-D-isoglutaminyl-N-(β-D-asparaginyl)-L-lysyl-D-alanine-diphosphoundecaprenyl-N-acetylglucosamine + H2O in the intracellular. MNXR21402_i, no gene assigned.
- H(+) + a peptidoglycan dimer (tetrapeptide) + Undecaprenyl diphosphate <=> 2 N-acetylmuramoyl-L-alanyl-D-isoglutaminyl-N-(β-D-asparaginyl)-L-lysyl-D-alanine-diphosphoundecaprenyl-N-acetylglucosamine in the intracellular. MNXR62355_i (EC 2.4.1.129), no gene assigned.
- H(+) + N-acetylmuramoyl-L-alanyl-D-glutamyl-L-lysyl-D-alanine-diphosphoundecaprenyl-N-acetylglucosamine + NH4(+) <=> H(+) + N-acetylmuramoyl-L-alanyl-D-isoglutaminyl-L-lysyl-D-alanyl-diphosphoundecaprenyl-N-acetylglucosamine + H2O in the intracellular. MNXR21404_i, no gene assigned.
- H(+) + N-acetylmuramoyl-L-alanyl-D-isoglutaminyl-N-(β-D-asparatyl)-L-lysyl-D-alanine-diphosphoundecaprenyl-N-acetylglucosamine + ADP + phosphate <=> N-acetylmuramoyl-L-alanyl-D-isoglutaminyl-L-lysyl-D-alanyl-diphosphoundecaprenyl-N-acetylglucosamine + ATP + D-aspartate(1-) in the intracellular. MNXR21403_i (EC 6.3.1.12), no gene assigned.
- H(+) + H2O + undecaprenyldiphospho-N-acetyl-(N-acetylglucosaminyl)muramoyl-L-alanyl-D-isoglutaminyl-L-lysyl-D-alanyl-D-alanine <=> H(+) + undecaprenyldiphosphonato-N-acetyl-(N-acetylglucosaminyl)muramoyl-L-alanyl-gamma-D-glutamyl-L-lysyl-D-alanyl-D-alanine + NH4(+) in the intracellular. MNXR21398_i, no gene assigned.
- 2 H(+) + carbamoyl phosphate(2-) + 2 ADP + phosphate <=> NH4(+) + 2 ATP + bicarbonate in the intracellular. R07641 (EC 6.3.4.16, 6.3.5.5), encoded by MetaCyc_GH4S_1451_MONOMER or MetaCyc_GH4S_1452_MONOMER. KEGG R07641.
- H(+) + a carboxylated-biotinylated [BCCP dimer] + ADP + phosphate <=> ATP + bicarbonate + a biotinylated [BCCP dimer] in the intracellular. MNXR20175_i (EC 6.3.4.14), encoded by MetaCyc_GH4S_2109_MONOMER.
- H(+) + ADP + phosphate + malonyl-CoA <=> acetyl-CoA(4-) + ATP + bicarbonate in the intracellular. MNXR61852_i (EC 6.4.1.2), encoded by MetaCyc_GH4S_1862_MONOMER or MetaCyc_GH4S_2107_MONOMER or MetaCyc_GH4S_2108_MONOMER.
- oxaloacetate + phosphate <=> bicarbonate + phosphoenolpyruvate in the intracellular. MNXR6776_i (EC 4.1.1.31), no gene assigned.
- H(+) + NADH(2-) + bicarbonate + propanoyl-CoA <=> CoA + H2O + NAD(+) + (S)-methylmalonate semialdehyde in the intracellular. MNXR62331_i (EC 1.2.1.27), encoded by MetaCyc_GH4S_2421_MONOMER.
- (R)-methylmalonate-semialdehyde <=> (S)-methylmalonate semialdehyde in the intracellular. RXN-14056, no gene assigned.
- H(+) + NADH(2-) + an [apo BCAA dehydrogenase E2 protein] N6-lipoyl-L-lysine <=> an [apo BCAA dehydrogenase E2 protein] N6-dihydrolipoyl-L-lysine + NAD(+) in the intracellular. MNXR22918_i (EC 1.8.1.4), no gene assigned.
- isobutyryl-CoA + an [apo BCAA dehydrogenase E2 protein] N6-dihydrolipoyl-L-lysine <=> an [apo BCAA dehydrogenase E2 protein] N6-S-[2-methylpropanoyl]dihydrolipoyl-L-lysine + CoA in the intracellular. MNXR19382_i (EC 2.3.1.168), no gene assigned.
- H(+) + 3-methyl-2-oxobutanoate + an [apo BCAA dehydrogenase E2 protein] N6-lipoyl-L-lysine <=> an [apo BCAA dehydrogenase E2 protein] N6-S-[2-methylpropanoyl]dihydrolipoyl-L-lysine + CO(2) in the intracellular. MNXR61463_i (EC 1.2.4.4), no gene assigned.
- CO(2) + a 3-oxoacyl-[acp] + holo-[acyl-carrier protein] <=> a 2,3,4-saturated fatty acyl-[acp] + a malonyl-[acp] in the intracellular. MNXR36837_i (EC 2.3.1.41), encoded by MetaCyc_GH4S_2112_MONOMER or MetaCyc_GH4S_2117_MONOMER.
- H(+) + NADH(2-) + a trans-2-enoyl-[acyl-carrier protein] <=> a 2,3,4-saturated fatty acyl-[acp] + NAD(+) in the intracellular. MNXR20330_i (EC 1.3.1.9), no gene assigned.
- H(+) + a trans-2-enoyl-[acyl-carrier protein] + NADPH <=> NADP(+) + a 2,3,4-saturated fatty acyl-[acp] in the intracellular. MNXR20331_i (EC 1.3.1.10), no gene assigned.
- a 1,2-diacylglycerol-3-phosphate + holo-[acyl-carrier protein] <=> 1-acyl-sn-glycerol 3-phosphate + a 2,3,4-saturated fatty acyl-[acp] in the intracellular. MNXR63931_i (EC 2.3.1.51), no gene assigned.
- sn-glycerol 3-phosphate(2-) + acyl-[acyl-carrier protein] <=> 1-acyl-sn-glycerol 3-phosphate + holo-[acyl-carrier protein] in the intracellular. acyl-ACP:sn-glycerol-3-phosphate 1-O-acyltransferase (EC 2.3.1.15), encoded by MetaCyc_GH4S_1613_MONOMER. KEGG R09380.
- a 1,2-diacylglycerol-3-phosphate + holo-[acyl-carrier protein] <=> 1-acyl-sn-glycerol 3-phosphate + acyl-[acyl-carrier protein] in the intracellular. acyl-ACP:1-acyl-sn-glycerol-3-phosphate 2-O-acyltransferase (EC 2.3.1.51), encoded by MetaCyc_GH4S_1031_MONOMER or MetaCyc_GH4S_1034_MONOMER or MetaCyc_GH4S_1588_MONOMER. KEGG R09381.
- H2O + an oleoyl-[acp] <=> oleate + holo-[acyl-carrier protein] in the intracellular. MNXR36854_i (EC 3.1.2.14), no gene assigned.
- H(+) + holo-[acyl-carrier protein] + malonyl-CoA <=> CoA + a malonyl-[acp] in the intracellular. MNXR62017_i (EC 2.3.1.39), encoded by MetaCyc_GH4S_2114_MONOMER.
- CoA + CO(2) + an acetoacetyl-[acp] <=> acetyl-CoA(4-) + a malonyl-[acp] in the intracellular. MNXR19386_i (EC 2.3.1.180), encoded by MetaCyc_GH4S_2112_MONOMER or MetaCyc_GH4S_2117_MONOMER.
- CO(2) + a 3-oxo-palmitoyl-[acp] + holo-[acyl-carrier protein] <=> a myristoyl-[acp] + a malonyl-[acp] in the intracellular. MNXR37885_i (EC 2.3.1.41), no gene assigned.
- H(+) + NADH(2-) + a trans tetradec-2-enoyl-[acp] <=> a myristoyl-[acp] + NAD(+) in the intracellular. MNXR23953_i (EC 1.3.1.9), no gene assigned.
- H(+) + NADH(2-) + 3-methoxy-4-hydroxyphenylglycolaldehyde <=> 3-methoxy-4-hydroxyphenylglycol + NAD(+) in the intracellular. MNXR21100_i (EC 1.1.1.1), encoded by MetaCyc_GH4S_774_MONOMER.
- H2O + fluoroacetaldehyde + NAD(+) <=> 2 H(+) + NADH(2-) + fluoroacetate in the intracellular. fluoroacetaldehyde:NAD+ oxidoreductase (EC 1.2.1.69), no gene assigned. KEGG R07156.
- H(+) + NADH(2-) + a [2-oxoglutarate dehydrogenase E2 protein] N6-lipoyl-L-lysine <=> a [2-oxoglutarate dehydrogenase E2 protein] N6-dihydrolipoyl-L-lysine + NAD(+) in the intracellular. MNXR22917_i (EC 1.8.1.4), no gene assigned.